One subsystem of KBase model GCF_000010985.1, a genome-scale metabolic model of Deferribacter desulfuricans SSM1: 5 reactions and 6 genes.
The model file names no subsystems; reactions are grouped by the subsystem or pathway that their identifiers have in BiGG, VMH, KEGG or MetaCyc, so a group may be only a fragment of its pathway.

1. Acetyl phosphate phosphohydrolase, EC 3.6.1.7
   H2O + Acetylphosphate => Phosphate + Acetate + H+  (cytosol)
   Genes: DEFDS_RS03180

2. (S)-Malate:NADP+ oxidoreductase(oxaloacetate-decarboxylating), EC 1.1.1.40
   NADP + L-Malate <=> NADPH + CO2 + Pyruvate  (cytosol)
   Genes: DEFDS_RS05395

3. ATP:pyruvate,phosphate phosphotransferase, EC 2.7.9.1
   ATP + Phosphate + Pyruvate <=> PPi + AMP + Phosphoenolpyruvate + 2 H+  (cytosol)
   Genes: DEFDS_RS01205

4. Acetyl-CoA:formate C-acetyltransferase, EC 2.3.1.54
   Acetyl-CoA + Formate <=> CoA + Pyruvate  (cytosol)
   Genes: DEFDS_RS10605 or DEFDS_RS10610

5. (R)-S-Lactoylglutathione hydrolase, EC 3.1.2.6
   H2O + (R)-S-Lactoylglutathione => GSH + H+ + D-Lactate  (cytosol)
   Genes: DEFDS_RS07145

Subsystem: Pyruvate metabolism